Cardiolipin Biosynthesis CL(8:0/13:0/i-17:0/25:0) (SMP0307089)

Organism: Mus musculus
Category: Metabolite Pathway / Metabolic

Summary
Cardiolipin (CL) is an important component of the inner mitochondrial membrane where it constitutes about 20% of the total lipid composition. It is essential for the optimal function of numerous enzymes that are involved in mitochondrial energy metabolism (Wikipedia). Cardiolipin biosynthesis occurs mainly in the mitochondria, but there also exists an alternative synthesis route for CDP-diacylglycerol that takes place in the endoplasmic reticulum. This second route may supplement this pathway. All membrane-localized enzymes are coloured dark green in the image. First, dihydroxyacetone phosphate (or glycerone phosphate) from glycolysis is used by the cytosolic enzyme glycerol-3-phosphate dehydrogenase [NAD(+)] to synthesize sn-glycerol 3-phosphate. Second, the mitochondrial outer membrane enzyme glycerol-3-phosphate acyltransferase esterifies an acyl-group to the sn-1 position of sn-glycerol 3-phosphate to form 1-acyl-sn-glycerol 3-phosphate (lysophosphatidic acid or LPA). Third, the enzyme 1-acyl-sn-glycerol-3-phosphate acyltransferase converts LPA into phosphatidic acid (PA or 1,2-diacyl-sn-glycerol 3-phosphate) by esterifying an acyl-group to the sn-2 position of the glycerol backbone. PA is then transferred to the inner mitochondrial membrane to continue cardiolipin synthesis. Fourth, magnesium-dependent phosphatidate cytidylyltransferase catalyzes the conversion of PA into CDP-diacylglycerol. Fifth, CDP-diacylglycerol--glycerol-3-phosphate 3-phosphatidyltransferase synthesizes phosphatidylglycerophosphate (PGP). Sixth, phosphatidylglycerophosphatase and protein-tyrosine phosphatase dephosphorylates PGP to form phosphatidylglycerol (PG). Last, cardiolipin synthase catalyzes the synthesis of cardiolipin by transferring a phosphatidyl group from a second CDP-diacylglycerol to PG. It requires a divalent metal cation cofactor.

References
PMID 3027100, PMID 3755721, PMID 3015943, PMID 1721057, PMID 16682971, PMID 16141072